One subsystem of GCA_036503815.1 (dienerlab/2026_strain_course), a genome-scale metabolic model of an organism or community that the file does not name: 9 reactions and 12 genes.

1. 4-hydroxybenzaldehyde:NAD+ oxidoreductase, EC 1.2.1.28
   H2O + NAD + p-Hydroxybenzaldehyde <-> 2 H+ + NADH + 4-Hydroxybenzoate  (cytosol)
   Genes: AP027764_1_1132 or AP027764_1_2454 or AP027764_1_2478 or AP027764_1_2542 or AP027764_1_3505
   KEGG R01293; MetaNetX MNXR105209

2. Benzaldehyde:NAD+ oxidoreductase, EC 1.2.1.29
   H2O + NAD + Benzaldehyde <-> 2 H+ + NADH + Benzoate  (cytosol)
   Genes: AP027764_1_1132 or AP027764_1_2346 or AP027764_1_2454 or AP027764_1_2478 or AP027764_1_2542 or AP027764_1_3505
   KEGG R01419, R01486; MetaNetX MNXR96365

3. Phenylethylalcohol:NAD+ oxidoreductase, EC 1.1.1.1
   NAD + 2-phenylethanol <-> H+ + NADH + alpha-Tolualdehyde  (cytosol)
   Genes: AP027764_1_130 or AP027764_1_1364 or AP027764_1_2397 or AP027764_1_2605 or AP027764_1_3455 or AP027764_1_988
   KEGG R02611; MetaNetX MNXR95722

4. 4-Hydroxyphenylethanol:NAD+ oxidoreductase, EC 1.1.1.1
   NAD + Tyrosol <-> H+ + NADH + 4-Hydroxyphenylacetaldehyde  (cytosol)
   Genes: AP027764_1_130 or AP027764_1_1364 or AP027764_1_2397 or AP027764_1_2605 or AP027764_1_3455 or AP027764_1_988
   KEGG R04304; MetaNetX MNXR108795

5. p-Methylbenzaldehyde:NADP+ oxidoreductase, EC 1.2.1.28
   H2O + NADP + p-Tolualdehyde <-> 2 H+ + NADPH + Toluate  (cytosol)
   Genes: AP027764_1_2478
   KEGG R05289; MetaNetX MNXR109459

6. Benzaldehyde dehydrogenase, EC 1.2.1.28
   H2O + NAD + p-Tolualdehyde <-> 2 H+ + NADH + Toluate  (cytosol)
   Genes: AP027764_1_2478
   MetaNetX MNXR95031

7. rxn03934, EC 1.2.1.28
   H2O + NADP + o-Tolualdehyde <-> 2 H+ + NADPH + o-Toluate  (cytosol)
   Genes: AP027764_1_2478
   KEGG R05663; MetaNetX MNXR109745

8. rxn03935, EC 1.2.1.28
   H2O + NADP + m-Tolualdehyde <-> 2 H+ + NADPH + m-toluate  (cytosol)
   Genes: AP027764_1_2478
   KEGG R05664; MetaNetX MNXR109746

9. 3-hydroxybenzaldehyde:NAD+ oxidoreductase, EC 1.2.1.28
   H2O + NAD + 3-Hydroxybenzaldehyde <-> 2 H+ + NADH + 3-Hydroxybenzoate  (cytosol)
   Genes: AP027764_1_1132 or AP027764_1_2454 or AP027764_1_2478 or AP027764_1_2542 or AP027764_1_3505
   KEGG R07667; MetaNetX MNXR111262

Genes: AP027764_1_1132, AP027764_1_2454, AP027764_1_2478, AP027764_1_2542, AP027764_1_3505, AP027764_1_2346, AP027764_1_130, AP027764_1_1364, AP027764_1_2397, AP027764_1_2605, AP027764_1_3455, AP027764_1_988

Subsystem: 1,4-dimethylbenzene degradation to 4-methylbenzoate